One subsystem of AGORA2 Lactobacillus johnsonii DPC 6026, a genome-scale metabolic model of Lactobacillus johnsonii DPC 6026, version 2.01: 11 reactions and 1 gene.
Reactions are grouped by the subsystem they have in other AGORA2 strains.

1. adenosylcobyric acid synthase (glutamine-hydrolysing), EC 6.3.5.10
   Adenosyl cobyrinate diamide + 4 ATP + 4 L-glutamine + 4 H2O => adenosyl-cobyric acid + 4 ADP + 4 L-glutamate + 4 H+ + 4 phosphate  (cytoplasm)
   Genes: 909954.3.1772.peg

2. Cobinamide adenyltransferase, EC 2.5.1.17
   ATP + Cobinamide + H+ <=> Adenosyl cobinamide + triphosphate(5-)  (cytoplasm)

3. Adenosyl cobinamide kinase, EC 2.7.1.156
   Adenosyl cobinamide + ATP => Adenosyl cobinamide phosphate + ADP + H+  (cytoplasm)

4. Adenosyl cobinamide phosphate guanyltransferase, EC 2.7.1.156
   Adenosyl cobinamide phosphate + GTP + H+ => Adenosine-GDP-cobinamide + Diphosphate  (cytoplasm)

5. Adenosylcobalamin 5-phosphate synthase, EC 3.1.3.73
   Adenosine-GDP-cobinamide + N1-(alpha-D-ribosyl)-5,6-dimethylbenzimidazole => Adenosylcobalamin + GMP + H+  (cytoplasm)

6. Oxygen Independent coproporphyrinogen-III oxidase, EC 1.3.99.22
   2 S-Adenosyl-L-methionine + Coproporphyrinogen III => 2 CO2 + 2 5-Deoxyadenosine + 2 L-methionine + Protoporphyrinogen IX  (cytoplasm)

7. protoporphyrinogen oxidase (anaerobic), EC 1.3.3.4
   3 Fumarate + Protoporphyrinogen IX => Protoporphyrin + 3 Succinate  (cytoplasm)

8. alpha-ribazole 5-phosphate phosphatase, EC 3.1.3.-
   N1-(5-Phospho-alpha-D-ribosyl)-5,6-dimethylbenzimidazole + H2O => phosphate + N1-(alpha-D-ribosyl)-5,6-dimethylbenzimidazole  (cytoplasm)

9. uroporphyrinogen methyltransferase, EC 2.1.1.107
   2 S-Adenosyl-L-methionine + Uroporphyrinogen III => 2 S-Adenosyl-L-homocysteine + dihydrosirohydrochlorin + H+  (cytoplasm)

10. sirohydrochlorin dehydrogenase (NAD), EC 1.3.1.76, 2.1.1.107
   dihydrosirohydrochlorin + NAD+ => H+ + NADH + sirohydrochlorin  (cytoplasm)

11. sirohydrochlorin ferrochelatase, EC 2.1.1.107, 1.3.1.76, 4.99.1.4
   Fe2+ + sirohydrochlorin => 3 H+ + Siroheme  (cytoplasm)

Subsystem: Vitamin B12 metabolism